Cardiolipin Biosynthesis CL(8:0/a-15:0/a-15:0/i-19:0) (SMP0543155)

Organism: Bos taurus
Category: Metabolite Pathway / Metabolic
Propagated by homology from SMP0359271

Description
Cardiolipin (CL) is an important component of the inner mitochondrial membrane where it constitutes about 20% of the total lipid composition. It is essential for the optimal function of numerous enzymes that are involved in mitochondrial energy metabolism (Wikipedia). Cardiolipin biosynthesis occurs mainly in the mitochondria, but there also exists an alternative synthesis route for CDP-diacylglycerol that takes place in the endoplasmic reticulum. This second route may supplement this pathway. All membrane-localized enzymes are coloured dark green in the image. First, dihydroxyacetone phosphate (or glycerone phosphate) from glycolysis is used by the cytosolic enzyme glycerol-3-phosphate dehydrogenase [NAD(+)] to synthesize sn-glycerol 3-phosphate. Second, the mitochondrial outer membrane enzyme glycerol-3-phosphate acyltransferase esterifies an acyl-group to the sn-1 position of sn-glycerol 3-phosphate to form 1-acyl-sn-glycerol 3-phosphate (lysophosphatidic acid or LPA). Third, the enzyme 1-acyl-sn-glycerol-3-phosphate acyltransferase converts LPA into phosphatidic acid (PA or 1,2-diacyl-sn-glycerol 3-phosphate) by esterifying an acyl-group to the sn-2 position of the glycerol backbone. PA is then transferred to the inner mitochondrial membrane to continue cardiolipin synthesis. Fourth, magnesium-dependent phosphatidate cytidylyltransferase catalyzes the conversion of PA into CDP-diacylglycerol. Fifth, CDP-diacylglycerol--glycerol-3-phosphate 3-phosphatidyltransferase synthesizes phosphatidylglycerophosphate (PGP). Sixth, phosphatidylglycerophosphatase and protein-tyrosine phosphatase dephosphorylates PGP to form phosphatidylglycerol (PG). Last, cardiolipin synthase catalyzes the synthesis of cardiolipin by transferring a phosphatidyl group from a second CDP-diacylglycerol to PG. It requires a divalent metal cation cofactor.

Proteins
Glycerol-3-phosphate dehydrogenase [NAD(+)], cytoplasmic (GPD1, Q5EA88); Glycerol-3-phosphate dehydrogenase [NAD(+)], cytoplasmic (GPD1, Q2HJE6); Phosphatidate cytidylyltransferase 2 (CDS2, A0JNC1); CDP-diacylglycerol--glycerol-3-phosphate 3-phosphatidyltransferase, mitochondrial (PGS1, Q2KJ28); Glycerol-3-phosphate acyltransferase; 1-Acyl-sn-glycerol-3-phosphate acyltransferase epsilon; Phosphatidylglycerophosphatase and protein-tyrosine phosphatase 1; Cardiolipin synthase

Genes in the diagram
GPAM, AGPAT4, PTPMT1, CRLS1

Metabolites
Anteisopentadecanoyl-CoA; CDP-DG(a-15:0/i-19:0); Coenzyme A; Cytidine monophosphate; Cytidine triphosphate; Dihydroxyacetone phosphate; Glycerol 3-phosphate; Hydrogen Ion; LysoPA(8:0/0:0); NAD; NADH; Octanoyl-CoA; PA(8:0/a-15:0); PG(16:0/16:0); Phosphate; Pyrophosphate; Water

Reactions among these elements
1. Dihydroxyacetone phosphate + NADH => Glycerol 3-phosphate + NAD; catalyst: Glycerol-3-phosphate dehydrogenase [NAD(+)], cytoplasmic (GPD1)
2. Octanoyl-CoA + Glycerol 3-phosphate => Coenzyme A + LysoPA(8:0/0:0); catalyst: Glycerol-3-phosphate acyltransferase (GNPAT)
3. LysoPA(8:0/0:0) + Anteisopentadecanoyl-CoA => Coenzyme A + PA(8:0/a-15:0); catalyst: 1-Acyl-sn-glycerol-3-phosphate acyltransferase epsilon

References
PMID 16305752, PMID 16276094, PMID 19393038